Aminoacyl-tRNA biosynthesis - Brachyspira pilosicoli 95/1000
KEGG pathway bpo00970
Organism: Brachyspira pilosicoli 95/1000 (Prokaryotes > Bacteria > Spirochaetota > Brachyspira)
Projected from a reference pathway through KEGG orthologs, so not all of it need apply to this organism.
Class: Genetic Information Processing > Translation

Reactions:
- L-Tyrosine => L-Tyrosyl-tRNA(Tyr). ATP + L-Tyrosine + tRNA(Tyr) <=> AMP + Diphosphate + L-Tyrosyl-tRNA(Tyr) (R02918, EC 6.1.1.1). Catalysed by tyrosyl-tRNA synthetase: tyrS (BP951000_1935).
- L-Alanine => L-Alanyl-tRNA. ATP + L-Alanine + tRNA(Ala) <=> AMP + Diphosphate + L-Alanyl-tRNA (R03038, EC 6.1.1.7). Catalysed by alanyl-tRNA synthetase: alaS (BP951000_1236).
- L-Arginine => L-Arginyl-tRNA(Arg). ATP + L-Arginine + tRNA(Arg) <=> AMP + Diphosphate + L-Arginyl-tRNA(Arg) (R03646, EC 6.1.1.19). Catalysed by arginyl-tRNA synthetase: argS (BP951000_1103).
- L-Asparaginyl-tRNA(Asn) => L-Aspartyl-tRNA(Asn). L-Asparaginyl-tRNA(Asn) + L-Glutamate + Orthophosphate + ADP <=> L-Aspartyl-tRNA(Asn) + L-Glutamine + ATP + H2O (R04212, EC 6.3.5.6). Catalysed by aspartyl-tRNA(Asn)/glutamyl-tRNA(Gln) amidotransferase subunit A: gatA (BP951000_1151); aspartyl-tRNA(Asn)/glutamyl-tRNA(Gln) amidotransferase subunit B: gatB (BP951000_1771); aspartyl-tRNA(Asn)/glutamyl-tRNA(Gln) amidotransferase subunit C: gatC (BP951000_1898).
- L-Cysteine => L-Cysteinyl-tRNA(Cys). ATP + L-Cysteine + tRNA(Cys) <=> AMP + Diphosphate + L-Cysteinyl-tRNA(Cys) (R03650, EC 6.1.1.16). Catalysed by cysteinyl-tRNA synthetase: cysS (BP951000_1063).
- L-Glutamate => L-Glutamyl-tRNA(Gln). ATP + L-Glutamate + tRNA(Gln) <=> AMP + Diphosphate + L-Glutamyl-tRNA(Gln) (R03651, EC 6.1.1.24). Catalysed by nondiscriminating glutamyl-tRNA synthetase: gltX (BP951000_0313).
- Glutaminyl-tRNA => L-Glutamyl-tRNA(Gln). Glutaminyl-tRNA + L-Glutamate + Orthophosphate + ADP <=> L-Glutamyl-tRNA(Gln) + L-Glutamine + ATP + H2O (R03905, EC 6.3.5.7). Catalysed by aspartyl-tRNA(Asn)/glutamyl-tRNA(Gln) amidotransferase subunit A: gatA; aspartyl-tRNA(Asn)/glutamyl-tRNA(Gln) amidotransferase subunit B: gatB; aspartyl-tRNA(Asn)/glutamyl-tRNA(Gln) amidotransferase subunit C: gatC.
- Glycine => Glycyl-tRNA(Gly). ATP + Glycine + tRNA(Gly) <=> AMP + Diphosphate + Glycyl-tRNA(Gly) (R03654, EC 6.1.1.14). Catalysed by glycyl-tRNA synthetase alpha chain: glyS (BP951000_1670); glycyl-tRNA synthetase beta chain: glyS (BP951000_1972).
- L-Histidine => L-Histidyl-tRNA(His). ATP + L-Histidine + tRNA(His) <=> AMP + Diphosphate + L-Histidyl-tRNA(His) (R03655, EC 6.1.1.21). Catalysed by histidyl-tRNA synthetase: hisS (BP951000_2217).
- L-Isoleucine => L-Isoleucyl-tRNA(Ile). ATP + L-Isoleucine + tRNA(Ile) <=> AMP + Diphosphate + L-Isoleucyl-tRNA(Ile) (R03656, EC 6.1.1.5). Catalysed by isoleucyl-tRNA synthetase: iars (BP951000_0559).
- L-Leucine => L-Leucyl-tRNA. ATP + L-Leucine + tRNA(Leu) <=> AMP + Diphosphate + L-Leucyl-tRNA (R03657, EC 6.1.1.4). Catalysed by leucyl-tRNA synthetase: leuS (BP951000_0491).
- L-Lysine => L-Lysyl-tRNA. ATP + L-Lysine + tRNA(Lys) <=> AMP + Diphosphate + L-Lysyl-tRNA (R03658, EC 6.1.1.6). Catalysed by lysyl-tRNA synthetase, class II: lysS (BP951000_2337).
- L-Methionine => L-Methionyl-tRNA. ATP + L-Methionine + tRNA(Met) <=> AMP + Diphosphate + L-Methionyl-tRNA (R03659, EC 6.1.1.10). Catalysed by methionyl-tRNA synthetase: metG (BP951000_0933).
- L-Methionyl-tRNA + 10-Formyltetrahydrofolate <=> Tetrahydrofolate + N-Formylmethionyl-tRNA (R03940, EC 2.1.2.9). Catalysed by methionyl-tRNA formyltransferase: fmt (BP951000_0882).
- L-Phenylalanine => L-Phenylalanyl-tRNA(Phe). ATP + L-Phenylalanine + tRNA(Phe) <=> AMP + Diphosphate + L-Phenylalanyl-tRNA(Phe) (R03660, EC 6.1.1.20). Catalysed by phenylalanyl-tRNA synthetase alpha chain: pheS (BP951000_1825); phenylalanyl-tRNA synthetase beta chain: pheS (BP951000_1824).
- L-Proline => L-Prolyl-tRNA(Pro). ATP + L-Proline + tRNA(Pro) <=> AMP + Diphosphate + L-Prolyl-tRNA(Pro) (R03661, EC 6.1.1.15). Catalysed by prolyl-tRNA synthetase: proS (BP951000_0387).
- L-Serine => L-Seryl-tRNA(Ser). ATP + L-Serine + tRNA(Ser) <=> AMP + Diphosphate + L-Seryl-tRNA(Ser) (R03662, EC 6.1.1.11). Catalysed by seryl-tRNA synthetase: serS (BP951000_0797).
- L-Threonine => L-Threonyl-tRNA(Thr). ATP + L-Threonine + tRNA(Thr) <=> AMP + Diphosphate + L-Threonyl-tRNA(Thr) (R03663, EC 6.1.1.3). Catalysed by threonyl-tRNA synthetase: thrS (BP951000_0513).
- L-Tryptophan => L-Tryptophanyl-tRNA(Trp). ATP + L-Tryptophan + tRNA(Trp) <=> AMP + Diphosphate + L-Tryptophanyl-tRNA(Trp) (R03664, EC 6.1.1.2). Catalysed by tryptophanyl-tRNA synthetase: trpS (BP951000_2287).
- L-Valine => L-Valyl-tRNA(Val). ATP + L-Valine + tRNA(Val) <=> AMP + Diphosphate + L-Valyl-tRNA(Val) (R03665, EC 6.1.1.9). Catalysed by valyl-tRNA synthetase: valS (BP951000_1842).
- L-Aspartate => L-Aspartyl-tRNA(Asp). tRNA(Asp) + L-Aspartate + ATP <=> L-Aspartyl-tRNA(Asp) + Diphosphate + AMP (R05577, EC 6.1.1.12). Catalysed by aspartyl-tRNA synthetase: aspS (BP951000_1447).
- L-Glutamate => L-Glutamyl-tRNA(Glu). tRNA(Glu) + L-Glutamate + ATP <=> L-Glutamyl-tRNA(Glu) + Diphosphate + AMP (R05578, EC 6.1.1.24). Catalysed by nondiscriminating glutamyl-tRNA synthetase: gltX.
- L-Serine => L-Seryl-tRNA(Sec). ATP + L-Serine + tRNA(Sec) <=> AMP + Diphosphate + L-Seryl-tRNA(Sec) (R08218, EC 6.1.1.11). Catalysed by seryl-tRNA synthetase: serS.
- L-Seryl-tRNA(Sec) => L-Selenocysteinyl-tRNA(Sec). L-Seryl-tRNA(Sec) + Selenophosphoric acid <=> L-Selenocysteinyl-tRNA(Sec) + Orthophosphate (R08219, EC 2.9.1.1). Catalysed by L-seryl-tRNA(Ser) seleniumtransferase: selA (BP951000_0323).

Other genes on the map:
- tRNA (BP951000_0947): tRNA-Arg [K14219]
- tRNA (BP951000_0145): tRNA-Arg [K14219]
- tRNA (BP951000_0944): tRNA-Arg [K14219]
- tRNA (BP951000_2154): tRNA-Asn [K14220]
- tRNA (BP951000_0983): tRNA-Asp [K14221]
- tRNA (BP951000_2134): tRNA-Cys [K14222]
- tRNA (BP951000_1921): tRNA-Gln [K14223]
- tRNA (BP951000_0400): tRNA-Glu [K14224]
- tRNA (BP951000_1281): tRNA-Gly [K14225]
- tRNA (BP951000_0748): tRNA-Gly [K14225]
- tRNA (BP951000_0946): tRNA-His [K14226]
- tRNA (BP951000_2315): tRNA-Ile [K14227]
- tRNA (BP951000_2103): tRNA-Leu [K14228]
- tRNA (BP951000_1354): tRNA-Leu [K14228]
- tRNA (BP951000_1385): tRNA-Leu [K14228]
- tRNA (BP951000_1379): tRNA-Leu [K14228]
- tRNA (BP951000_0399): tRNA-Lys [K14229]
- tRNA (BP951000_0526): tRNA-Met [K14230]
- tRNA (BP951000_0525): tRNA-Met [K14230]
- tRNA (BP951000_1064): tRNA-Met [K14230]
- tRNA (BP951000_2180): tRNA-Phe [K14231]
- tRNA (BP951000_0948): tRNA-Pro [K14232]
- tRNA (BP951000_0600): tRNA-Ser [K14233]
- tRNA (BP951000_0146): tRNA-Ser [K14233]
- tRNA (BP951000_1833): tRNA-Ser [K14233]
- tRNA (BP951000_2079): tRNA-Thr [K14234]
- tRNA (BP951000_1154): tRNA-Thr [K14234]
- tRNA (BP951000_1770): tRNA-Thr [K14234]
- tRNA (BP951000_1558): tRNA-Trp [K14235]
- tRNA (BP951000_0320): tRNA-Tyr [K14236]
- tRNA (BP951000_1450): tRNA-Val [K14237]
- tRNA (BP951000_0322): tRNA-Sec [K14238]
